iSBO_1134 (pascalaldo/bigg_models_data): Glycine and Serine Metabolism
Organism: an organism or community that the file does not name
14 reactions and 13 genes.
The model file names no subsystems; reactions are grouped by the subsystem or pathway that their identifiers have in BiGG, VMH, KEGG or MetaCyc, so a group may be only a fragment of its pathway.

1. D-serine dehydrogenase (DSERDHr)
   Nicotinamide adenine dinucleotide phosphate + D-Serine <=> 2-Aminomalonate semialdehyde + H+ + Nicotinamide adenine dinucleotide phosphate - reduced  (cytosol)
   Genes: SBO_1613

2. L-serine dehydrogenase (LSERDHr), EC 1.1.1.276
   Nicotinamide adenine dinucleotide phosphate + L-Serine <=> 2-Aminomalonate semialdehyde + H+ + Nicotinamide adenine dinucleotide phosphate - reduced  (cytosol)
   Genes: SBO_1613

3. glycerate kinase (GLYCK2), EC 2.7.1.165, 2.7.1.31
   ATP + (R)-Glycerate => D-Glycerate 2-phosphate + ADP + H+  (cytosol)
   Genes: SBO_2989

4. N-methyltryptophan oxidase (MTRPOX), EC 1.5.3.2
   N-Methyltryptophan + H2O + O2 => Formaldehyde + Hydrogen peroxide + L-Tryptophan  (cytosol)
   Genes: SBO_2005

5. phosphoglycerate dehydrogenase (PGCD), EC 1.1.1.95
   3-Phospho-D-glycerate + Nicotinamide adenine dinucleotide => 3-Phosphohydroxypyruvate + H+ + Nicotinamide adenine dinucleotide - reduced  (cytosol)
   Genes: SBO_3080

6. phosphoserine transaminase (PSERT), EC 2.6.1.52
   3-Phosphohydroxypyruvate + L-Glutamate => 2-Oxoglutarate + O-Phospho-L-serine  (cytosol)
   Genes: SBO_2193

7. phosphoserine phosphatase (L-serine) (PSP_L), EC 3.1.3.3
   H2O + O-Phospho-L-serine => Phosphate + L-Serine  (cytosol)
   Genes: SBO_4451

8. glycine hydroxymethyltransferase, reversible (GHMT2r), EC 2.1.2.1
   L-Serine + 5,6,7,8-Tetrahydrofolate <=> Glycine + H2O + 5,10-Methylenetetrahydrofolate  (cytosol)
   Genes: SBO_2579

9. glycine C-acetyltransferase (GLYAT), EC 2.3.1.29, 2.3.1.37
   Acetyl-CoA + Glycine <=> L-2-Amino-3-oxobutanoate + Coenzyme A  (cytosol)
   Genes: SBO_3623

10. L-serine deaminase (SERD_L), EC 4.3.1.15, 4.3.1.17, 4.3.1.19
   L-Serine => Ammonium + Pyruvate  (cytosol)
   Genes: SBO_2678 or SBO_1270

11. phospho-L-serine phosphatase (periplasmic) (PSP_Lpp), EC 3.1.3.3
   H2O + O-Phospho-L-serine => Phosphate + L-Serine  (periplasm)
   Genes: SBO_4084

12. sarcosine oxidase (SARCOX), EC 1.5.3.1
   H2O + O2 + Sarcosine => Formaldehyde + Glycine + Hydrogen peroxide  (cytosol)
   Genes: SBO_2005

13. D-serine deaminase (SERD_D), EC 4.3.1.18
   D-Serine => Ammonium + Pyruvate  (cytosol)
   Genes: SBO_2392

14. L-threonine dehydrogenase (THRD), EC 1.1.1.103
   Nicotinamide adenine dinucleotide + L-Threonine => L-2-Amino-3-oxobutanoate + H+ + Nicotinamide adenine dinucleotide - reduced  (cytosol)
   Genes: SBO_3622

Genes: SBO_1613, SBO_2579, SBO_3623, SBO_2989, SBO_2005, SBO_3080, SBO_2193, SBO_4451, SBO_4084, SBO_2392, SBO_2678, SBO_1270, SBO_3622